One subsystem of GCF_019125695.1 (pascalaldo/bigg_models_data), a genome-scale metabolic model of an organism or community that the file does not name: 18 reactions and 21 genes.
The model file names no subsystems; reactions are grouped by the subsystem or pathway that their identifiers have in BiGG, VMH, KEGG or MetaCyc, so a group may be only a fragment of its pathway.

1. D-alanine-D-alanine ligase (reversible), EC 6.3.2.4
   2 D-Alanine + ATP ⇌ ADP + D-Alanyl-D-alanine + H+ + Phosphate  (cytosol)
   Genes: CLOINNGCF_019125695_06550 or CLOINNGCF_019125695_09575

2. UDP-N-acetylmuramoyl-L-alanyl-D-glutamyl-meso-2,6-diaminopimeloyl-D-alanyl-D-alanine synthetase, EC 6.3.2.10
   D-Alanyl-D-alanine + ATP + UDP-N-acetylmuramoyl-L-alanyl-D-gamma-glutamyl-meso-2,6-diaminopimelate → ADP + H+ + Phosphate + UDP-N-acetylmuramoyl-L-alanyl-D-glutamyl-meso-2,6-diaminopimeloyl-D-alanyl-D-alanine  (cytosol)
   Genes: CLOINNGCF_019125695_06545 or CLOINNGCF_019125695_07940

3. Phospho-N-acetylmuramoyl-pentapeptide-transferase (meso-2,6-diaminopimelate), EC 2.7.8.13
   Undecaprenyl phosphate + UDP-N-acetylmuramoyl-L-alanyl-D-glutamyl-meso-2,6-diaminopimeloyl-D-alanyl-D-alanine → Undecaprenyl-diphospho-N-acetylmuramoyl-L-alanyl-D-glutamyl-meso-2,6-diaminopimeloyl-D-alanyl-D-alanine + UMP  (cytosol)
   Genes: CLOINNGCF_019125695_12090

4. UDP-N-acetylglucosamine-N-acetylmuramyl-(pentapeptide)pyrophosphoryl-undecaprenol N-acetylglucosamine transferase, EC 2.4.1.227
   UDP-N-acetyl-D-glucosamine + Undecaprenyl-diphospho-N-acetylmuramoyl-L-alanyl-D-glutamyl-meso-2,6-diaminopimeloyl-D-alanyl-D-alanine → H+ + Undecaprenyl-diphospho-N-acetylmuramoyl-(N-acetylglucosamine)-L-ala-D-glu-meso-2,6-diaminopimeloyl-D-ala-D-ala + UDP  (cytosol)
   Genes: CLOINNGCF_019125695_00670

5. Fatty-acid-CoA thioesterase (tetradecanoate), EC 3.1.2.2
   H2O + Tetradecanoyl-CoA (n-C14:0CoA) → CoA + H+ + Tetradecanoate (n-C14:0)  (cytosol)

6. Glucosamine-1-phosphate N-acetyltransferase, EC 2.3.1.157, 2.3.1.4
   Acetyl-CoA + D-Glucosamine 1-phosphate → N-Acetyl-D-glucosamine 1-phosphate + CoA + H+  (cytosol)
   Genes: CLOINNGCF_019125695_11975 or CLOINNGCF_019125695_15385

7. UDP-N-acetylglucosamine diphosphorylase, EC 2.7.7.23
   N-Acetyl-D-glucosamine 1-phosphate + H+ + UTP → Diphosphate + UDP-N-acetyl-D-glucosamine  (cytosol)
   Genes: CLOINNGCF_019125695_11975 or CLOINNGCF_019125695_15385

8. UDP-N-acetylglucosamine 1-carboxyvinyltransferase, EC 2.5.1.7
   Phosphoenolpyruvate + UDP-N-acetyl-D-glucosamine → Phosphate + UDP-N-acetyl-3-O-(1-carboxyvinyl)-D-glucosamine  (cytosol)
   Genes: CLOINNGCF_019125695_14715

9. UDP-N-acetylenolpyruvoylglucosamine reductase, EC 1.3.1.98
   H+ + NADPH + UDP-N-acetyl-3-O-(1-carboxyvinyl)-D-glucosamine → NADP+ + UDP-N-acetylmuramate  (cytosol)
   Genes: CLOINNGCF_019125695_00675 or CLOINNGCF_019125695_01100

10. UDP-N-acetylmuramoyl-L-alanine synthetase, EC 6.3.2.8
   L-Alanine + ATP + UDP-N-acetylmuramate → ADP + H+ + Phosphate + UDP-N-acetylmuramoyl-L-alanine  (cytosol)
   Genes: CLOINNGCF_019125695_16805

11. UDP-N-acetylmuramoyl-L-alanyl-D-glutamate synthetase, EC 6.3.2.9
   ATP + D-Glutamate + UDP-N-acetylmuramoyl-L-alanine → ADP + H+ + Phosphate + UDP-N-acetylmuramoyl-L-alanyl-D-glutamate  (cytosol)
   Genes: CLOINNGCF_019125695_12085

12. UDP-N-acetylmuramoyl-L-alanyl-D-glutamyl-meso-2,6-diaminopimelate synthetase, EC 6.3.2.13
   Meso-2,6-Diaminoheptanedioate + ATP + UDP-N-acetylmuramoyl-L-alanyl-D-glutamate → ADP + H+ + Phosphate + UDP-N-acetylmuramoyl-L-alanyl-D-gamma-glutamyl-meso-2,6-diaminopimelate  (cytosol)
   Genes: CLOINNGCF_019125695_02820

13. UTP-glucose-1-phosphate uridylyltransferase (irreversible), EC 2.7.7.64, 2.7.7.9
   D-Glucose 1-phosphate + H+ + UTP → Diphosphate + UDPglucose  (cytosol)
   Genes: CLOINNGCF_019125695_15385

14. Glutamine-fructose-6-phosphate transaminase, EC 2.6.1.16
   D-Fructose 6-phosphate + L-Glutamine → D-Glucosamine 6-phosphate + L-Glutamate  (cytosol)
   Genes: CLOINNGCF_019125695_01895 or CLOINNGCF_019125695_02675 or CLOINNGCF_019125695_04885

15. Phosphoglucosamine mutase, EC 5.4.2.10
   D-Glucosamine 1-phosphate ⇌ D-Glucosamine 6-phosphate  (cytosol)
   Genes: CLOINNGCF_019125695_00480

16. Glutamate racemase, EC 5.1.1.3
   D-Glutamate ⇌ L-Glutamate  (cytosol)
   Genes: CLOINNGCF_019125695_09240

17. Myo-inositol 1-phosphatase, EC 3.1.3.25
   H2O + 1D-myo-Inositol 1-phosphate → Myo-Inositol + Phosphate  (cytosol)
   Genes: CLOINNGCF_019125695_10850

18. Undecaprenyl-diphosphatase
   H2O + Undecaprenyl diphosphate → H+ + Phosphate + Undecaprenyl phosphate  (cytosol)
   Genes: CLOINNGCF_019125695_12080

Subsystem: Cell Envelope Biosynthesis